One subsystem of AGORA2 Staphylococcus aureus A9765, a genome-scale metabolic model of Staphylococcus aureus A9765, version 2.01: 192 reactions and 151 genes (part 1 of 2).

1. 2-Oxobutanoate transport via proton symport, reversible
   2-Oxobutanoate [extracellular space] + H+ [extracellular space] ⇌ 2-Oxobutanoate [cytosol] + H+ [cytosol]

2. Acetaldehyde Reversible Transport
   Acetaldehyde [extracellular space] ⇌ Acetaldehyde [cytosol]

3. N-Acetyl-D-glucosamine transport via PEP:Pyr PTS, EC 2.7.1.69
   N-acetyl-D-glucosamine [extracellular space] + Phosphoenolpyruvate [cytosol] → N-acetyl-D-glucosamine 6-phosphate(2-) [cytosol] + Pyruvate [cytosol]
   Genes: (SAPG_RS16705 or SAPG_RS14285) and unknown gene and SAPG_RS15470 and (SAPG_RS14285 or SAPG_RS16705)

4. N-acetylneuraminic acid uptake via ABC transporter
   N-acetylneuraminate [extracellular space] + ATP [cytosol] + H2O [cytosol] → N-acetylneuraminate [cytosol] + ADP [cytosol] + H+ [cytosol] + phosphate [cytosol]

5. R acetoin diffusion
   (R)-Acetoin [extracellular space] ⇌ (R)-Acetoin [cytosol]

6. acetate transporter
   Acetate [extracellular space] ⇌ Acetate [cytosol]

7. Adenosine Transport Cnt3
   Adenosine [extracellular space] + H+ [extracellular space] ⇌ Adenosine [cytosol] + H+ [cytosol]
   Genes: SAPG_RS14365

8. 2-oxoglutarate reversible transport via symport
   2-Oxoglutarate [extracellular space] + H+ [extracellular space] ⇌ 2-Oxoglutarate [cytosol] + H+ [cytosol]
   Genes: SAPG_RS08540

9. L-alanyl-L-aspartate transport via ABC system
   L-alanyl-L-aspartate [extracellular space] + ATP [cytosol] + H2O [cytosol] → ADP [cytosol] + L-alanyl-L-aspartate [cytosol] + H+ [cytosol] + phosphate [cytosol]
   Genes: (SAPG_RS13310 or SAPG_RS13330) or (SAPG_RS13340 or SAPG_RS13300) or (SAPG_RS13325 or SAPG_RS13305) or SAPG_RS07425 or (SAPG_RS09660 or SAPG_RS13320 or SAPG_RS13315)

10. L-alanyl-L-glutamine transport via ABC system
   L-alanyl-L-glutamine [extracellular space] + ATP [cytosol] + H2O [cytosol] → ADP [cytosol] + L-alanyl-L-glutamine [cytosol] + H+ [cytosol] + phosphate [cytosol]
   Genes: (SAPG_RS13310 or SAPG_RS13330) or (SAPG_RS13300 or SAPG_RS13340) or (SAPG_RS13305 or SAPG_RS13325) or SAPG_RS07425 or (SAPG_RS13315 or SAPG_RS13320 or SAPG_RS09660)

11. L-alanyl-L-glutamate transport via ABC system
   L-alanyl-L-glutamate [extracellular space] + ATP [cytosol] + H2O [cytosol] → ADP [cytosol] + L-alanyl-L-glutamate [cytosol] + H+ [cytosol] + phosphate [cytosol]
   Genes: (SAPG_RS13330 or SAPG_RS13310) or (SAPG_RS13340 or SAPG_RS13300) or (SAPG_RS13325 or SAPG_RS13305) or SAPG_RS07425 or (SAPG_RS13315 or SAPG_RS13320 or SAPG_RS09660)

12. L-alanylglycine transport via ABC system
   L-alanylglycine [extracellular space] + ATP [cytosol] + H2O [cytosol] → ADP [cytosol] + L-alanylglycine [cytosol] + H+ [cytosol] + phosphate [cytosol]
   Genes: (SAPG_RS13330 or SAPG_RS13310) or (SAPG_RS13340 or SAPG_RS13300) or (SAPG_RS13325 or SAPG_RS13305) or SAPG_RS07425 or (SAPG_RS13315 or SAPG_RS13320 or SAPG_RS09660)

13. L-alanyl-L-histidine transport via ABC system
   L-alanyl-L-histidine [extracellular space] + ATP [cytosol] + H2O [cytosol] → ADP [cytosol] + L-alanyl-L-histidine [cytosol] + H+ [cytosol] + phosphate [cytosol]
   Genes: (SAPG_RS13310 or SAPG_RS13330) or (SAPG_RS13340 or SAPG_RS13300) or (SAPG_RS13325 or SAPG_RS13305) or SAPG_RS07425 or (SAPG_RS13315 or SAPG_RS13320 or SAPG_RS09660)

14. L-alanyl-L-leucine transport via ABC system
   L-alanyl-L-leucine [extracellular space] + ATP [cytosol] + H2O [cytosol] → ADP [cytosol] + L-alanyl-L-leucine [cytosol] + H+ [cytosol] + phosphate [cytosol]
   Genes: (SAPG_RS13330 or SAPG_RS13310) or (SAPG_RS13340 or SAPG_RS13300) or (SAPG_RS13305 or SAPG_RS13325) or SAPG_RS07425 or (SAPG_RS13315 or SAPG_RS13320 or SAPG_RS09660)

15. Transport of Alanine via Pat4
   L-alanine [extracellular space] ⇌ L-alanine [cytosol]
   Genes: 553594.3.315.peg or 553594.3.397.peg

16. L-alanyl-L-threonine transport via ABC system
   L-alanyl-L-threonine [extracellular space] + ATP [cytosol] + H2O [cytosol] → ADP [cytosol] + L-alanyl-L-threonine [cytosol] + H+ [cytosol] + phosphate [cytosol]
   Genes: (SAPG_RS13310 or SAPG_RS13330) or (SAPG_RS13340 or SAPG_RS13300) or (SAPG_RS13325 or SAPG_RS13305) or SAPG_RS07425 or (SAPG_RS09660 or SAPG_RS13315 or SAPG_RS13320)

17. L-alanine transport in via proton symport
   L-alanine [extracellular space] + H+ [extracellular space] → L-alanine [cytosol] + H+ [cytosol]
   Genes: SAPG_RS08200

18. Alanine-Sodium Symporter
   L-alanine [extracellular space] + Sodium [extracellular space] → L-alanine [cytosol] + Sodium [cytosol]
   Genes: SAPG_RS13425

19. arbutin transport via PEP:Pyr PTS
   Arbutin [extracellular space] + Phosphoenolpyruvate [cytosol] → Arbutin 6-phosphate [cytosol] + Pyruvate [cytosol]
   Genes: unknown genes and SAPG_RS15470

20. L-arabinose transport via ABC system, EC 3.6.3.17
   L-arabinose [extracellular space] + ATP [cytosol] + H2O [cytosol] → ADP [cytosol] + L-arabinose [cytosol] + H+ [cytosol] + phosphate [cytosol]
   Genes: SAPG_RS09545

21. L-arginine transport via ABC system, EC 3.6.3.21
   L-arginine [extracellular space] + ATP [cytosol] + H2O [cytosol] → ADP [cytosol] + L-arginine [cytosol] + H+ [cytosol] + phosphate [cytosol]
   Genes: 553594.3.1792_30.peg

22. Y+Lat2 Utilized Transport
   L-arginine [extracellular space] + Ornithine [cytosol] ⇌ L-arginine [cytosol] + Ornithine [extracellular space]
   Genes: 553594.3.601.peg or 553594.3.84.peg

23. arsenobetaine transport in via ABC system
   Arsenobetaine [extracellular space] + ATP [cytosol] + H2O [cytosol] → ADP [cytosol] + Arsenobetaine [cytosol] + H+ [cytosol] + phosphate [cytosol]
   Genes: unknown genes and SAPG_RS10320

24. arsenobetaine transport in via proton symport
   Arsenobetaine [extracellular space] + H+ [extracellular space] ⇌ Arsenobetaine [cytosol] + H+ [cytosol]
   Genes: SAPG_RS17345 or SAPG_RS08165

25. arsenite transport via diffusion
   arsenite [extracellular space] ⇌ arsenite [cytosol]
   Genes: SAPG_RS18045

26. Arsenate transport via permease
   arsenate [extracellular space] ⇌ arsenate [cytosol]
   Genes: SAPG_RS18045

27. L-aspartate reversible transport via proton symport
   L-aspartate [extracellular space] + H+ [extracellular space] ⇌ L-aspartate [cytosol] + H+ [cytosol]
   Genes: SAPG_RS07005

28. Biotin transport via ABC system
   ATP [cytosol] + Biotin [extracellular space] + H2O [cytosol] → ADP [cytosol] + Biotin [cytosol] + H+ [cytosol] + phosphate [cytosol]
   Genes: 553594.3.1164_16.peg

29. Benzamide transport via proton symport
   Benzamide [extracellular space] + H+ [extracellular space] ⇌ Benzamide [cytosol] + H+ [cytosol]

30. beta-glucuronidase reaction product export Benzoate
   benzoate [cytosol] → benzoate [extracellular space]

31. Calcium transport via proton antiport, irreversible
   calcium(2+) [extracellular space] + H+ [cytosol] → calcium(2+) [cytosol] + H+ [extracellular space]

32. cadmium transport out via ABC system, EC 3.6.3.3, 3.6.3.46
   ATP [cytosol] + Cadmium [cytosol] + H2O [cytosol] → ADP [cytosol] + Cadmium [extracellular space] + H+ [cytosol] + phosphate [cytosol]
   Genes: SAPG_RS12930

33. L-cysteinylglycine transport via ABC system
   ATP [cytosol] + L-cysteinylglycine [extracellular space] + H2O [cytosol] → ADP [cytosol] + L-cysteinylglycine [cytosol] + H+ [cytosol] + phosphate [cytosol]
   Genes: (SAPG_RS13330 or SAPG_RS13310) or (SAPG_RS13300 or SAPG_RS13340) or (SAPG_RS13305 or SAPG_RS13325) or SAPG_RS07425 or (SAPG_RS13320 or SAPG_RS13315 or SAPG_RS09660)

34. choline transport via ABC system
   ATP [cytosol] + Choline [extracellular space] + H2O [cytosol] → ADP [cytosol] + Choline [cytosol] + H+ [cytosol] + phosphate [cytosol]
   Genes: (SAPG_RS07315 and SAPG_RS07330 and SAPG_RS07325 and SAPG_RS07320) or SAPG_RS10325

35. choline transport via proton symport, reversible
   Choline [extracellular space] + H+ [extracellular space] ⇌ Choline [cytosol] + H+ [cytosol]
   Genes: SAPG_RS12160

36. Choline ABC transport
   ATP [cytosol] + Choline sulfate [extracellular space] + H2O [cytosol] → ADP [cytosol] + Choline sulfate [cytosol] + H+ [cytosol] + phosphate [cytosol]
   Genes: SAPG_RS07315 and SAPG_RS07330 and SAPG_RS07320 and SAPG_RS07325

37. CO2 Transporter via Diffusion
   CO2 [extracellular space] ⇌ CO2 [cytosol]

38. cobalt transport in/out via permease (no H+)
   Co2+ [cytosol] ⇌ Co2+ [extracellular space]
   Genes: SAPG_RS15650 or SAPG_RS06975

39. L-carnitine transport via ABC system
   ATP [cytosol] + L-Carnitine [extracellular space] + H2O [cytosol] → ADP [cytosol] + L-Carnitine [cytosol] + H+ [cytosol] + phosphate [cytosol]
   Genes: SAPG_RS07315 and SAPG_RS07320 and SAPG_RS07325 and SAPG_RS07330

40. Crotono-betaine ABC transport
   ATP [cytosol] + crotonobetaine [extracellular space] + H2O [cytosol] → ADP [cytosol] + crotonobetaine [cytosol] + H+ [cytosol] + phosphate [cytosol]
   Genes: unknown gene and SAPG_RS10320 and unknown gene

41. L-cysteine transport via ABC system, EC 3.6.3.21
   ATP [cytosol] + L-cysteine [extracellular space] + H2O [cytosol] → ADP [cytosol] + L-cysteine [cytosol] + H+ [cytosol] + phosphate [cytosol]
   Genes: SAPG_RS07150

42. cytidine transport in via proton symport
   Cytidine [extracellular space] + H+ [extracellular space] → Cytidine [cytosol] + H+ [cytosol]
   Genes: SAPG_RS14365

43. Cytidine Transport in via Sodium Symport
   Cytidine [extracellular space] + Sodium [extracellular space] → Cytidine [cytosol] + Sodium [cytosol]
   Genes: SAPG_RS11575

44. diacetyl transport out via proton antiport
   Diacetyl [cytosol] + H+ [extracellular space] → Diacetyl [extracellular space] + H+ [cytosol]

45. deoxyadenosine transport in via proton symport reversible
   2-deoxyadenosine [extracellular space] + H+ [extracellular space] ⇌ 2-deoxyadenosine [cytosol] + H+ [cytosol]
   Genes: SAPG_RS14365 and unknown gene

46. D-Alanine Transport via Proton Symport
   D-alanine [extracellular space] + H+ [extracellular space] ⇌ D-alanine [cytosol] + H+ [cytosol]
   Genes: (SAPG_RS06885 or SAPG_RS07275) or SAPG_RS08200 or (unknown gene and (SAPG_RS07275 or SAPG_RS06885))

47. deoxycytidine transport in via proton symport reversible
   Deoxycytidine [extracellular space] + H+ [extracellular space] ⇌ Deoxycytidine [cytosol] + H+ [cytosol]
   Genes: SAPG_RS14365

48. Gemcitabine (2,2-difluorodeoxycytidine) Purine nucleoside ABC transporter
   ATP [cytosol] + Gemcitabine [extracellular space] + H2O [cytosol] → ADP [cytosol] + Gemcitabine [cytosol] + H+ [cytosol] + phosphate [cytosol]

49. 2,2-Difluorodeoxyuridine export
   2,2-Difluorodeoxyuridine [cytosol] → 2,2-Difluorodeoxyuridine [extracellular space]

50. deoxyguanosine transport in via proton symport
   Deoxyguanosine [extracellular space] + H+ [extracellular space] → Deoxyguanosine [cytosol] + H+ [cytosol]
   Genes: SAPG_RS14365

51. deoxyinosine transport in via proton symport
   Deoxyinosine [extracellular space] + H+ [extracellular space] → Deoxyinosine [cytosol] + H+ [cytosol]
   Genes: SAPG_RS14365

52. Deoxyribose transport via ABC system
   ATP [cytosol] + 2-deoxy-D-ribose [extracellular space] + H2O [cytosol] → ADP [cytosol] + 2-deoxy-D-ribose [cytosol] + H+ [cytosol] + phosphate [cytosol]
   Genes: unknown genes and SAPG_RS16730 and unknown gene

53. d_Serine transport via proton symport
   H+ [extracellular space] + D-serine [extracellular space] ⇌ H+ [cytosol] + D-serine [cytosol]
   Genes: SAPG_RS06885 or SAPG_RS07275

54. deoxyuridine transport in via proton symport
   Deoxyuridine [extracellular space] + H+ [extracellular space] → Deoxyuridine [cytosol] + H+ [cytosol]
   Genes: SAPG_RS14365

55. D-Lactate Transport via Proton Symport
   H+ [extracellular space] + D-lactate [extracellular space] ⇌ H+ [cytosol] + D-lactate [cytosol]

56. ethanol reversible transport via proton symport
   Ethanol [extracellular space] + H+ [extracellular space] ⇌ Ethanol [cytosol] + H+ [cytosol]

57. Fucose 1-phosphate transport via phosphate antiport
   L-Fucose 1-phosphate [extracellular space] + 2 phosphate [cytosol] ⇌ L-Fucose 1-phosphate [cytosol] + 2 phosphate [extracellular space]
   Genes: SAPG_RS09585

58. iron (II) transport via ABC system
   ATP [cytosol] + Fe2+ [extracellular space] + H2O [cytosol] → ADP [cytosol] + Fe2+ [cytosol] + H+ [cytosol] + phosphate [cytosol]
   Genes: SAPG_RS12000 or SAPG_RS12890

59. iron (III) transport via ABC system, EC 3.6.3.30
   ATP [cytosol] + Fe3+ [extracellular space] + H2O [cytosol] → ADP [cytosol] + Fe3+ [cytosol] + H+ [cytosol] + phosphate [cytosol]

60. iron III transport
   Fe3+ [extracellular space] → Fe3+ [cytosol]
   Genes: SAPG_RS11730 and SAPG_RS11725

61. Ferrichrome transport via ABC module
   ATP [cytosol] + Ferrichrome [extracellular space] + H2O [cytosol] → ADP [cytosol] + Ferrichrome [cytosol] + H+ [cytosol] + phosphate [cytosol]
   Genes: ((SAPG_RS10380 or SAPG_RS10385) and SAPG_RS10395 and SAPG_RS10390) or unknown genes and SAPG_RS09940) or (SAPG_RS17905 and SAPG_RS17900) or (SAPG_RS17910 or SAPG_RS13555 or SAPG_RS13710)

62. iron (III) dicitrate transport via ABC system
   ATP [cytosol] + 2 Citrate [extracellular space] + Fe3+ [extracellular space] + H2O [cytosol] → ADP [cytosol] + 2 Citrate [cytosol] + Fe3+ [cytosol] + H+ [cytosol] + phosphate [cytosol]
   Genes: SAPG_RS09760

63. Folate Transport by ABCa11
   ATP [cytosol] + Folate [cytosol] + H2O [cytosol] → ADP [cytosol] + Folate [extracellular space] + H+ [cytosol] + phosphate [cytosol]
   Genes: 553594.3.1101_27.peg or 553594.3.1102_27.peg

64. formate transport in via proton symport
   Formate [extracellular space] + H+ [extracellular space] ⇌ Formate [cytosol] + H+ [cytosol]
   Genes: SAPG_RS07095 or SAPG_RS11530

65. D-fructose transport via PEP:Pyr PTS
   D-Fructose [extracellular space] + Phosphoenolpyruvate [cytosol] → D-Fructose 1-phosphate [cytosol] + Pyruvate [cytosol]
   Genes: SAPG_RS10200 and SAPG_RS10200 and unknown gene and SAPG_RS15470 and SAPG_RS10200

66. Glucose-6-phosphate transport via phosphate antiport
   D-Glucose 6-phosphate [extracellular space] + 2 phosphate [cytosol] → D-Glucose 6-phosphate [cytosol] + 2 phosphate [extracellular space]
   Genes: SAPG_RS09585

67. Galactitol transport via PEP:Pyr PTS
   galactitol [extracellular space] + Phosphoenolpyruvate [cytosol] → Galactitol 1-phosphate [cytosol] + Pyruvate [cytosol]
   Genes: SAPG_RS16615 and unknown gene and SAPG_RS15470 and SAPG_RS16605 and SAPG_RS16610

68. D-galactose transport via ABC system, EC 3.6.3.17
   ATP [cytosol] + D-Galactose [extracellular space] + H2O [cytosol] → ADP [cytosol] + D-Galactose [cytosol] + H+ [cytosol] + phosphate [cytosol]

69. D-glucosamine transport via PEP:Pyr PTS
   D-Glucosamine [extracellular space] + Phosphoenolpyruvate [cytosol] → D-Glucosamine 6-phosphate [cytosol] + Pyruvate [cytosol]
   Genes: unknown gene and SAPG_RS15470

70. gbbtn[c] ABC transport
   ATP [cytosol] + gamma-butyrobetaine [extracellular space] + H2O [cytosol] → ADP [cytosol] + gamma-butyrobetaine [cytosol] + H+ [cytosol] + phosphate [cytosol]
   Genes: unknown gene and SAPG_RS10320 and unknown gene

71. D-gluconate transport via proton symport, reversible
   D-gluconate [extracellular space] + H+ [extracellular space] ⇌ D-gluconate [cytosol] + H+ [cytosol]
   Genes: SAPG_RS12650

72. D-glucose transport via ABC system, EC 3.6.3.17
   ATP [cytosol] + D-glucose [extracellular space] + H2O [cytosol] → ADP [cytosol] + D-glucose [cytosol] + H+ [cytosol] + phosphate [cytosol]
   Genes: SAPG_RS09545

73. D-glucose transport via PEP:Pyr PTS
   D-glucose [extracellular space] + Phosphoenolpyruvate [cytosol] → D-Glucose 6-phosphate [cytosol] + Pyruvate [cytosol]
   Genes: ((SAPG_RS09455 or SAPG_RS18130 or SAPG_RS12825) and (SAPG_RS09455 or SAPG_RS12825) and (SAPG_RS12825 or SAPG_RS09455)) or ((SAPG_RS09455 or SAPG_RS12825) and SAPG_RS15470 and unknown gene and (SAPG_RS09455 or SAPG_RS12825) and (SAPG_RS09455 or SAPG_RS12825 or SAPG_RS18130)) or (SAPG_RS09685 and SAPG_RS09685)

74. L-glutamine transport via ABC system, EC 3.6.3.21
   ATP [cytosol] + L-glutamine [extracellular space] + H2O [cytosol] → ADP [cytosol] + L-glutamine [cytosol] + H+ [cytosol] + phosphate [cytosol]
   Genes: 553594.3.1791_24.peg

75. L-glutamate transport via ABC system, EC 3.6.3.21
   ATP [cytosol] + L-glutamate [extracellular space] + H2O [cytosol] → ADP [cytosol] + L-glutamate [cytosol] + H+ [cytosol] + phosphate [cytosol]
   Genes: SAPG_RS14130

76. L-glutamate transport via proton symport, reversible
   L-glutamate [extracellular space] + H+ [extracellular space] ⇌ L-glutamate [cytosol] + H+ [cytosol]
   Genes: SAPG_RS07005

77. Glycyl-L-asparagine transport via ABC system
   ATP [cytosol] + Glycyl-L-asparagine [extracellular space] + H2O [cytosol] → ADP [cytosol] + Glycyl-L-asparagine [cytosol] + H+ [cytosol] + phosphate [cytosol]
   Genes: (SAPG_RS13310 or SAPG_RS13330) or (SAPG_RS13340 or SAPG_RS13300) or (SAPG_RS13325 or SAPG_RS13305) or SAPG_RS07425 or (SAPG_RS09660 or SAPG_RS13315 or SAPG_RS13320)

78. Glycyl-L-aspartate transport via ABC system
   ATP [cytosol] + Glycyl-L-aspartate [extracellular space] + H2O [cytosol] → ADP [cytosol] + Glycyl-L-aspartate [cytosol] + H+ [cytosol] + phosphate [cytosol]
   Genes: (SAPG_RS13330 or SAPG_RS13310) or (SAPG_RS13300 or SAPG_RS13340) or (SAPG_RS13325 or SAPG_RS13305) or SAPG_RS07425 or (SAPG_RS09660 or SAPG_RS13320 or SAPG_RS13315)

79. Glycine betaine transport via ABC system
   ATP [cytosol] + glycine betaine [extracellular space] + H2O [cytosol] → ADP [cytosol] + glycine betaine [cytosol] + H+ [cytosol] + phosphate [cytosol]
   Genes: (unknown gene and SAPG_RS10320 and unknown gene) or SAPG_RS10320

80. Glycine betaine transport via proton symport, reversible
   glycine betaine [extracellular space] + H+ [extracellular space] ⇌ glycine betaine [cytosol] + H+ [cytosol]
   Genes: SAPG_RS17345 or SAPG_RS08165

81. glycerol-3-phosphate transport in via proton symport irreversible
   Glycerol 3-phosphate [extracellular space] + H+ [extracellular space] → Glycerol 3-phosphate [cytosol] + H+ [cytosol]
   Genes: SAPG_RS11690

82. Gly-Cys ABC transporter
   ATP [cytosol] + Gly-Cys [extracellular space] + H2O [cytosol] → ADP [cytosol] + Gly-Cys [cytosol] + H+ [cytosol] + phosphate [cytosol]
   Genes: (SAPG_RS13310 or SAPG_RS13330) or (SAPG_RS13300 or SAPG_RS13340) or (SAPG_RS13325 or SAPG_RS13305) or SAPG_RS07425 or (SAPG_RS09660 or SAPG_RS13320 or SAPG_RS13315)

83. Glycerol Transport via Channel
   Glycerol [cytosol] ⇌ Glycerol [extracellular space]
   Genes: SAPG_RS07820

84. Glycyl-L-glutamine transport via ABC system
   ATP [cytosol] + Glycyl-L-glutamine [extracellular space] + H2O [cytosol] → ADP [cytosol] + Glycyl-L-glutamine [cytosol] + H+ [cytosol] + phosphate [cytosol]
   Genes: (SAPG_RS13330 or SAPG_RS13310) or (SAPG_RS13300 or SAPG_RS13340) or (SAPG_RS13325 or SAPG_RS13305) or SAPG_RS07425 or (SAPG_RS13320 or SAPG_RS13315 or SAPG_RS09660)

85. Glycyl-L-glutamate transport via ABC system
   ATP [cytosol] + Glycyl-L-glutamate [extracellular space] + H2O [cytosol] → ADP [cytosol] + Glycyl-L-glutamate [cytosol] + H+ [cytosol] + phosphate [cytosol]
   Genes: (SAPG_RS13330 or SAPG_RS13310) or (SAPG_RS13340 or SAPG_RS13300) or (SAPG_RS13305 or SAPG_RS13325) or SAPG_RS07425 or (SAPG_RS13315 or SAPG_RS13320 or SAPG_RS09660)

86. Transport of Glycylleucine by the Apical Pept1 Amino Acid Transporters
   Glycylleucine [extracellular space] + H+ [extracellular space] → Glycylleucine [cytosol] + H+ [cytosol]
   Genes: (SAPG_RS13310 or SAPG_RS13330) or (SAPG_RS13340 or SAPG_RS13300) or (SAPG_RS13325 or SAPG_RS13305) or SAPG_RS07425 or (SAPG_RS13315 or SAPG_RS13320 or SAPG_RS09660)

87. Glycyl-L-methionine transport via ABC system
   ATP [cytosol] + Glycyl-L-methionine [extracellular space] + H2O [cytosol] → ADP [cytosol] + Glycyl-L-methionine [cytosol] + H+ [cytosol] + phosphate [cytosol]
   Genes: (SAPG_RS13330 or SAPG_RS13310) or (SAPG_RS13340 or SAPG_RS13300) or (SAPG_RS13325 or SAPG_RS13305) or SAPG_RS07425 or (SAPG_RS09660 or SAPG_RS13320 or SAPG_RS13315)

88. Glycyl-L-phenylalanine transport via ABC system
   ATP [cytosol] + Glycylphenylalanine [extracellular space] + H2O [cytosol] → ADP [cytosol] + Glycylphenylalanine [cytosol] + H+ [cytosol] + phosphate [cytosol]
   Genes: (SAPG_RS13310 or SAPG_RS13330) or (SAPG_RS13340 or SAPG_RS13300) or (SAPG_RS13305 or SAPG_RS13325) or SAPG_RS07425 or (SAPG_RS13320 or SAPG_RS13315 or SAPG_RS09660)

89. Glycyl-L-proline transport via ABC system
   ATP [cytosol] + Glycylproline [extracellular space] + H2O [cytosol] → ADP [cytosol] + Glycylproline [cytosol] + H+ [cytosol] + phosphate [cytosol]
   Genes: (SAPG_RS13330 or SAPG_RS13310) or (SAPG_RS13340 or SAPG_RS13300) or (SAPG_RS13305 or SAPG_RS13325) or SAPG_RS07425 or (SAPG_RS13315 or SAPG_RS13320 or SAPG_RS09660)

Subsystem: Transport, extracellular